Fatty acid degradation - Pseudomonas fluorescens A506
KEGG pathway pfc00071
Organism: Pseudomonas fluorescens A506 (Prokaryotes > Bacteria > other Gammaproteobacteria > Pseudomonas)
Projected from a reference pathway through KEGG orthologs, so not all of it need apply to this organism.
Class: Metabolism > Lipid metabolism

[beta-Oxidation (module M00087, complete in this genome)]
(1) Palmitoyl-CoA => trans-Hexadec-2-enoyl-CoA. Palmitoyl-CoA + FAD <=> trans-Hexadec-2-enoyl-CoA + FADH2 (R01279, EC 1.3.8.7, 1.3.8.8, 1.3.99.-). Catalysed by acyl-CoA dehydrogenase: PflA506_2553, PflA506_3255, PflA506_3876; long-chain-acyl-CoA dehydrogenase: PflA506_0828; acyl-CoA dehydrogenase: fadE (PflA506_1901), fadE (PflA506_2500).
(2) trans-Hexadec-2-enoyl-CoA <=> (S)-3-Hydroxyhexadecanoyl-CoA. (S)-3-Hydroxyhexadecanoyl-CoA <=> trans-Hexadec-2-enoyl-CoA + H2O (R04738, EC 4.2.1.17). Catalysed by enoyl-CoA hydratase: fadB1x (PflA506_2695); 3-hydroxyacyl-CoA dehydrogenase / enoyl-CoA hydratase / 3-hydroxybutyryl-CoA epimerase: PflA506_3966; 3-hydroxyacyl-CoA dehydrogenase / enoyl-CoA hydratase / 3-hydroxybutyryl-CoA epimerase / enoyl-CoA isomerase: fadB (PflA506_1567).
(3) (S)-3-Hydroxyhexadecanoyl-CoA <=> 3-Oxopalmitoyl-CoA. (S)-3-Hydroxyhexadecanoyl-CoA + NAD+ <=> 3-Oxopalmitoyl-CoA + NADH + H+ (R04737, EC 1.1.1.35). Catalysed by 3-hydroxyacyl-CoA dehydrogenase / enoyl-CoA hydratase / 3-hydroxybutyryl-CoA epimerase: PflA506_3966; 3-hydroxyacyl-CoA dehydrogenase / enoyl-CoA hydratase / 3-hydroxybutyryl-CoA epimerase / enoyl-CoA isomerase: fadB.
(4) 3-Oxopalmitoyl-CoA <=> Tetradecanoyl-CoA + Acetyl-CoA. Tetradecanoyl-CoA + Acetyl-CoA <=> CoA + 3-Oxopalmitoyl-CoA (R03991, EC 2.3.1.16). Catalysed by acetyl-CoA acyltransferase: fadA (PflA506_1568), PflA506_3628.
(5) Tetradecanoyl-CoA => trans-Tetradec-2-enoyl-CoA. Tetradecanoyl-CoA + FAD <=> trans-Tetradec-2-enoyl-CoA + FADH2 (R03990, EC 1.3.8.7, 1.3.8.8, 1.3.99.-). Catalysed by acyl-CoA dehydrogenase: PflA506_2553, PflA506_3255, PflA506_3876; long-chain-acyl-CoA dehydrogenase: PflA506_0828; acyl-CoA dehydrogenase: fadE.
(6) trans-Tetradec-2-enoyl-CoA <=> (S)-3-Hydroxytetradecanoyl-CoA. (S)-3-Hydroxytetradecanoyl-CoA <=> trans-Tetradec-2-enoyl-CoA + H2O (R04740, EC 4.2.1.17). Catalysed by enoyl-CoA hydratase: fadB1x; 3-hydroxyacyl-CoA dehydrogenase / enoyl-CoA hydratase / 3-hydroxybutyryl-CoA epimerase: PflA506_3966; 3-hydroxyacyl-CoA dehydrogenase / enoyl-CoA hydratase / 3-hydroxybutyryl-CoA epimerase / enoyl-CoA isomerase: fadB.
(7) (S)-3-Hydroxytetradecanoyl-CoA <=> 3-Oxotetradecanoyl-CoA. (S)-3-Hydroxytetradecanoyl-CoA + NAD+ <=> 3-Oxotetradecanoyl-CoA + NADH (R04739, EC 1.1.1.35). Catalysed by 3-hydroxyacyl-CoA dehydrogenase / enoyl-CoA hydratase / 3-hydroxybutyryl-CoA epimerase: PflA506_3966; 3-hydroxyacyl-CoA dehydrogenase / enoyl-CoA hydratase / 3-hydroxybutyryl-CoA epimerase / enoyl-CoA isomerase: fadB.
(8) 3-Oxotetradecanoyl-CoA <=> Lauroyl-CoA + Acetyl-CoA. Lauroyl-CoA + Acetyl-CoA <=> CoA + 3-Oxotetradecanoyl-CoA (R03858, EC 2.3.1.16). Catalysed by acetyl-CoA acyltransferase: fadA, PflA506_3628.
(9) Lauroyl-CoA => 2-trans-Dodecenoyl-CoA. Lauroyl-CoA + FAD <=> 2-trans-Dodecenoyl-CoA + FADH2 (R03857, EC 1.3.8.7, 1.3.8.8, 1.3.99.-). Catalysed by acyl-CoA dehydrogenase: PflA506_2553, PflA506_3255, PflA506_3876; long-chain-acyl-CoA dehydrogenase: PflA506_0828; acyl-CoA dehydrogenase: fadE.
(10) 2-trans-Dodecenoyl-CoA <=> (S)-3-Hydroxydodecanoyl-CoA. (S)-3-Hydroxydodecanoyl-CoA <=> 2-trans-Dodecenoyl-CoA + H2O (R04170, EC 4.2.1.17). Catalysed by enoyl-CoA hydratase: fadB1x; 3-hydroxyacyl-CoA dehydrogenase / enoyl-CoA hydratase / 3-hydroxybutyryl-CoA epimerase: PflA506_3966; 3-hydroxyacyl-CoA dehydrogenase / enoyl-CoA hydratase / 3-hydroxybutyryl-CoA epimerase / enoyl-CoA isomerase: fadB.
(11) (S)-3-Hydroxydodecanoyl-CoA <=> 3-Oxododecanoyl-CoA. (S)-3-Hydroxydodecanoyl-CoA + NAD+ <=> 3-Oxododecanoyl-CoA + NADH + H+ (R04741, EC 1.1.1.35). Catalysed by 3-hydroxyacyl-CoA dehydrogenase / enoyl-CoA hydratase / 3-hydroxybutyryl-CoA epimerase: PflA506_3966; 3-hydroxyacyl-CoA dehydrogenase / enoyl-CoA hydratase / 3-hydroxybutyryl-CoA epimerase / enoyl-CoA isomerase: fadB.
(12) 3-Oxododecanoyl-CoA <=> Decanoyl-CoA + Acetyl-CoA. Decanoyl-CoA + Acetyl-CoA <=> CoA + 3-Oxododecanoyl-CoA (R04742, EC 2.3.1.16). Catalysed by acetyl-CoA acyltransferase: fadA, PflA506_3628.
(13) Decanoyl-CoA => trans-Dec-2-enoyl-CoA. Decanoyl-CoA + FAD <=> trans-Dec-2-enoyl-CoA + FADH2 (R04754, EC 1.3.8.7, 1.3.8.8, 1.3.99.-). Catalysed by acyl-CoA dehydrogenase: PflA506_2553, PflA506_3255, PflA506_3876; long-chain-acyl-CoA dehydrogenase: PflA506_0828; acyl-CoA dehydrogenase: fadE.
(14) trans-Dec-2-enoyl-CoA <=> (S)-Hydroxydecanoyl-CoA. (S)-Hydroxydecanoyl-CoA <=> trans-Dec-2-enoyl-CoA + H2O (R04744, EC 4.2.1.17). Catalysed by enoyl-CoA hydratase: fadB1x; 3-hydroxyacyl-CoA dehydrogenase / enoyl-CoA hydratase / 3-hydroxybutyryl-CoA epimerase: PflA506_3966; 3-hydroxyacyl-CoA dehydrogenase / enoyl-CoA hydratase / 3-hydroxybutyryl-CoA epimerase / enoyl-CoA isomerase: fadB.
(15) (S)-Hydroxydecanoyl-CoA <=> 3-Oxodecanoyl-CoA. Reaction R04743. No gene is listed for this step.
(16) 3-Oxodecanoyl-CoA <=> Octanoyl-CoA + Acetyl-CoA. Octanoyl-CoA + Acetyl-CoA <=> CoA + 3-Oxodecanoyl-CoA (R03778, EC 2.3.1.16). Catalysed by acetyl-CoA acyltransferase: fadA, PflA506_3628.
(17) Octanoyl-CoA => trans-Oct-2-enoyl-CoA. Octanoyl-CoA + FAD <=> trans-Oct-2-enoyl-CoA + FADH2 (R03777, EC 1.3.8.7, 1.3.8.8, 1.3.99.-). Catalysed by acyl-CoA dehydrogenase: PflA506_2553, PflA506_3255, PflA506_3876; long-chain-acyl-CoA dehydrogenase: PflA506_0828; acyl-CoA dehydrogenase: fadE.
(18) trans-Oct-2-enoyl-CoA <=> (S)-3-Hydroxyoctanoyl-CoA. (S)-3-Hydroxyoctanoyl-CoA <=> trans-Oct-2-enoyl-CoA + H2O (R04746, EC 4.2.1.17). Catalysed by enoyl-CoA hydratase: fadB1x; 3-hydroxyacyl-CoA dehydrogenase / enoyl-CoA hydratase / 3-hydroxybutyryl-CoA epimerase: PflA506_3966; 3-hydroxyacyl-CoA dehydrogenase / enoyl-CoA hydratase / 3-hydroxybutyryl-CoA epimerase / enoyl-CoA isomerase: fadB.
(19) (S)-3-Hydroxyoctanoyl-CoA <=> 3-Oxooctanoyl-CoA. (S)-3-Hydroxyoctanoyl-CoA + NAD+ <=> 3-Oxooctanoyl-CoA + NADH + H+ (R04745, EC 1.1.1.35). Catalysed by 3-hydroxyacyl-CoA dehydrogenase / enoyl-CoA hydratase / 3-hydroxybutyryl-CoA epimerase: PflA506_3966; 3-hydroxyacyl-CoA dehydrogenase / enoyl-CoA hydratase / 3-hydroxybutyryl-CoA epimerase / enoyl-CoA isomerase: fadB.
(20) 3-Oxooctanoyl-CoA <=> Hexanoyl-CoA + Acetyl-CoA. Hexanoyl-CoA + Acetyl-CoA <=> CoA + 3-Oxooctanoyl-CoA (R04747, EC 2.3.1.16). Catalysed by acetyl-CoA acyltransferase: fadA, PflA506_3628.
(21) Hexanoyl-CoA => trans-Hex-2-enoyl-CoA. Hexanoyl-CoA + FAD <=> trans-Hex-2-enoyl-CoA + FADH2 (R04751, EC 1.3.8.1, 1.3.8.7, 1.3.8.8, 1.3.99.-). Catalysed by butyryl-CoA dehydrogenase: acdA (PflA506_2696); acyl-CoA dehydrogenase: PflA506_2553, PflA506_3255, PflA506_3876; long-chain-acyl-CoA dehydrogenase: PflA506_0828; acyl-CoA dehydrogenase: fadE.
(22) trans-Hex-2-enoyl-CoA <=> (S)-Hydroxyhexanoyl-CoA. (S)-Hydroxyhexanoyl-CoA <=> trans-Hex-2-enoyl-CoA + H2O (R04749, EC 4.2.1.17). Catalysed by enoyl-CoA hydratase: fadB1x; 3-hydroxyacyl-CoA dehydrogenase / enoyl-CoA hydratase / 3-hydroxybutyryl-CoA epimerase: PflA506_3966; 3-hydroxyacyl-CoA dehydrogenase / enoyl-CoA hydratase / 3-hydroxybutyryl-CoA epimerase / enoyl-CoA isomerase: fadB.
(23) (S)-Hydroxyhexanoyl-CoA <=> 3-Oxohexanoyl-CoA. (S)-Hydroxyhexanoyl-CoA + NAD+ <=> 3-Oxohexanoyl-CoA + NADH + H+ (R04748, EC 1.1.1.35). Catalysed by 3-hydroxyacyl-CoA dehydrogenase / enoyl-CoA hydratase / 3-hydroxybutyryl-CoA epimerase: PflA506_3966; 3-hydroxyacyl-CoA dehydrogenase / enoyl-CoA hydratase / 3-hydroxybutyryl-CoA epimerase / enoyl-CoA isomerase: fadB.
(24) 3-Oxohexanoyl-CoA <=> Butanoyl-CoA + Acetyl-CoA. Acetyl-CoA + Butanoyl-CoA <=> CoA + 3-Oxohexanoyl-CoA (R01177, EC 2.3.1.16, 2.3.1.9). Catalysed by acetyl-CoA C-acetyltransferase: PflA506_0633, PflA506_2119, PflA506_2282, PflA506_2503, PflA506_2697, PflA506_3967; acetyl-CoA acyltransferase: fadA, PflA506_3628.
(25) Butanoyl-CoA => Crotonoyl-CoA. Butanoyl-CoA + FAD <=> FADH2 + Crotonoyl-CoA (R01175, EC 1.3.8.1, 1.3.8.7, 1.3.99.-). Catalysed by butyryl-CoA dehydrogenase: acdA; acyl-CoA dehydrogenase: PflA506_2553, PflA506_3255, PflA506_3876; acyl-CoA dehydrogenase: fadE.
(26) Crotonoyl-CoA <=> (S)-3-Hydroxybutanoyl-CoA. (S)-3-Hydroxybutanoyl-CoA <=> Crotonoyl-CoA + H2O (R03026, EC 4.2.1.17). Catalysed by enoyl-CoA hydratase: fadB1x; 3-hydroxyacyl-CoA dehydrogenase / enoyl-CoA hydratase / 3-hydroxybutyryl-CoA epimerase: PflA506_3966; 3-hydroxyacyl-CoA dehydrogenase / enoyl-CoA hydratase / 3-hydroxybutyryl-CoA epimerase / enoyl-CoA isomerase: fadB.
(27) (S)-3-Hydroxybutanoyl-CoA <=> Acetoacetyl-CoA. (S)-3-Hydroxybutanoyl-CoA + NAD+ <=> Acetoacetyl-CoA + NADH + H+ (R01975, EC 1.1.1.35). Catalysed by 3-hydroxyacyl-CoA dehydrogenase / enoyl-CoA hydratase / 3-hydroxybutyryl-CoA epimerase: PflA506_3966; 3-hydroxyacyl-CoA dehydrogenase / enoyl-CoA hydratase / 3-hydroxybutyryl-CoA epimerase / enoyl-CoA isomerase: fadB.
(28) Acetoacetyl-CoA <=> Acetyl-CoA. 2 Acetyl-CoA <=> CoA + Acetoacetyl-CoA (R00238, EC 2.3.1.16, 2.3.1.9). Catalysed by acetyl-CoA C-acetyltransferase: PflA506_0633, PflA506_2119, PflA506_2282, PflA506_2503, PflA506_2697, PflA506_3967; acetyl-CoA acyltransferase: fadA, PflA506_3628.

[Further reactions]
Hexadecanoic acid <=> Palmitoyl-CoA. ATP + Hexadecanoic acid + CoA <=> AMP + Palmitoyl-CoA + Diphosphate (R01280, EC 6.2.1.3). Catalysed by long-chain-fatty-acid---CoA ligase: PflA506_1865, fadD_1 (PflA506_2504), fadD_2 (PflA506_4141), fadD_3 (PflA506_4142).
(S)-3-Hydroxybutanoyl-CoA <=> (R)-3-Hydroxybutanoyl-CoA (R03276, EC 5.1.2.3). Catalysed by 3-hydroxyacyl-CoA dehydrogenase / enoyl-CoA hydratase / 3-hydroxybutyryl-CoA epimerase: PflA506_3966; 3-hydroxyacyl-CoA dehydrogenase / enoyl-CoA hydratase / 3-hydroxybutyryl-CoA epimerase / enoyl-CoA isomerase: fadB.
Glutaryl-CoA => Crotonoyl-CoA. Glutaryl-CoA + FAD <=> FADH2 + Crotonoyl-CoA + CO2 (R02487, EC 1.3.8.6). Catalysed by glutaryl-CoA dehydrogenase: gcdH (PflA506_0112).
cis,cis-3,6-Dodecadienoyl-CoA <=> trans,cis-Lauro-2,6-dienoyl-CoA (R04756, EC 5.3.3.8). Catalysed by 3-hydroxyacyl-CoA dehydrogenase / enoyl-CoA hydratase / 3-hydroxybutyryl-CoA epimerase / enoyl-CoA isomerase: fadB.
Primary alcohol <=> Aldehyde. Primary alcohol + NAD+ <=> Aldehyde + NADH + H+ (R00623, EC 1.1.1.1). Catalysed by S-(hydroxymethyl)glutathione dehydrogenase / alcohol dehydrogenase: PflA506_1257; alcohol dehydrogenase: adhB (PflA506_1372).
Fatty acid => omega-Hydroxy fatty acid. Fatty acid + Oxygen + 2 Reduced rubredoxin + 2 H+ <=> omega-Hydroxy fatty acid + 2 Oxidized rubredoxin + H2O (R01347, EC 1.14.15.3). Catalysed by alkane 1-monooxygenase: alkB (PflA506_2496).
Oxidized rubredoxin => Reduced rubredoxin. 2 Reduced rubredoxin + NAD+ + H+ <=> 2 Oxidized rubredoxin + NADH (R02000, EC 1.18.1.1, 1.18.1.3). Catalysed by 3-phenylpropionate/trans-cinnamate dioxygenase ferredoxin reductase component: PflA506_2267; rubredoxin---NAD+ reductase: rubB (PflA506_5316).
Reduced rubredoxin + Alkane => Primary alcohol + Oxidized rubredoxin. Alkane + 2 Reduced rubredoxin + Oxygen + 2 H+ <=> 2 Oxidized rubredoxin + Primary alcohol + H2O (R02281, EC 1.14.15.3). Catalysed by alkane 1-monooxygenase: alkB.

[Modules complete in this genome]
beta-Oxidation, acyl-CoA synthesis (M00086)
beta-Oxidation (M00087)
